C_symbiosum (DriesClose/Validation-PaRMMoSaHN): sucrose degradation V (sucrose alpha-glucosidase)
Organism: an organism or community that the file does not name
11 reactions and 7 genes.

- H2O + Sucrose => D-Glucose + D-Fructose in the cytosol. sucrose glucohydrolase (EC 3.2.1.26, 3.2.1.48), encoded by NOEMGP_12705 or NOEMGP_15450.
- ATP + D-Fructose => H+ + ADP + D-fructose-1-phosphate in the cytosol. ATP:D-fructose 1-phosphotransferase (EC 2.7.1.3), no gene assigned.
- D-fructose-1-phosphate <=> Glycerone-phosphate + D-Glyceraldehyde in the cytosol. D-Fructose 1-phosphate D-glyceraldehyde-3-phosphate-lyase (EC 4.1.2.13, 4.1.2.7), encoded by NOEMGP_08645 or NOEMGP_14735.
- Glyceraldehyde3-phosphate <=> Glycerone-phosphate in the cytosol. D-glyceraldehyde-3-phosphate aldose-ketose-isomerase (EC 5.3.1.1), encoded by NOEMGP_21560.
- D-fructose-1,6-bisphosphate <=> Glycerone-phosphate + Glyceraldehyde3-phosphate in the cytosol. D-fructose-1,6-bisphosphate D-glyceraldehyde-3-phosphate-lyase (glycerone-phosphate-forming) (EC 4.1.2.13, 4.1.2.7), encoded by NOEMGP_08645 or NOEMGP_14735.
- Sedoheptulose 1,7-bisphosphate <=> Glycerone-phosphate + D-Erythrose4-phosphate in the cytosol. Sedoheptulose 1,7-bisphosphate D-glyceraldehyde-3-phosphate-lyase (EC 4.1.2.13, 4.1.2.7), encoded by NOEMGP_08645 or NOEMGP_14735.
- 1,6-di-O-phosphonato-beta-D-fructofuranose <=> Glycerone-phosphate + Glyceraldehyde3-phosphate in the cytosol. beta-D-fructose-1,6-bisphosphate D-glyceraldehyde-3-phosphate-lyase (glycerone-phosphate-forming) (EC 4.1.2.13, 4.1.2.7), encoded by NOEMGP_08645 or NOEMGP_14735.
- ATP + D-Glyceraldehyde => H+ + ADP + Glyceraldehyde3-phosphate in the cytosol. ATP:D-glyceraldehyde 3-phosphotransferase (EC 2.7.1.28), encoded by NOEMGP_14725 or NOEMGP_15750.
- ATP + Volemulose => ADP + Sedoheptulose 1-phosphate in the cytosol. ATP:sedoheptulose 1-phosphotransferase (EC 2.7.1.3), no gene assigned.
- H2O + Sucrose => ALPHA-D-GLUCOSE + FRUCTOSE in the cytosol. sucrose alpha-glucohydrolase (EC 3.2.1.26, 3.2.1.48), encoded by NOEMGP_15450.
- ATP + beta-D-Sedoheptulose => ADP + Sedoheptulose 1-phosphate in the cytosol. ATP:sedoheptulose 1-phosphotransferase (EC 2.7.1.3), no gene assigned.